One subsystem of Path2Models BMID000000141743, a genome-scale metabolic model of Klebsiella oxytoca (strain ATCC 8724 / DSM 4798 / JCM 20051 / NBRC 3318 / NRRL B-199 / KCTC 1686): 8 reactions and 14 genes.
The model assigns no subsystems; reactions are grouped by the KEGG pathway of their KEGG reaction, so a group may be only a fragment of its pathway. Arrows are two-way because the pipeline did not curate directions.

1. Phosphonoacetate phosphonohydrolase, EC 3.11.1.2
   H2O + hydrogen phosphonatoacetate(2-) <-> H(+) + acetate + phosphate  (intracellular)
   Genes: KOX_08585

2. acetyl-CoA:demethylphosphinothricin N-acetyltransferase, EC 2.3.1.-
   H(+) + CoA + N-acetyl demethylphosphinothricin <-> acetyl-CoA(4-) + demethyl-phosphinothricin  (intracellular)
   Genes: KOX_19805 or KOX_25625

3. (2-Aminoethyl)phosphonate:pyruvate aminotransferase, EC 2.6.1.37
   (2-aminoethyl)phosphonic acid zwitterion + pyruvate <-> L-alanine zwitterion + phosphonoacetaldehyde  (intracellular)
   Genes: KOX_06375 or MetaCyc_GH6O_1283_MONOMER

4. 2-Phosphonoacetaldehyde phosphonohydrolase, EC 3.11.1.1
   H2O + phosphonoacetaldehyde <-> H(+) + acetaldehyde + phosphate  (intracellular)
   Genes: KOX_06380 or MetaCyc_GH6O_1284_MONOMER

5. RXN0-6732.c, EC 2.7.8.37
   H(+) + methylphosphonate + ATP <-> alpha-D-ribose 1-methylphosphonate 5-triphosphate + adenine  (intracellular)
   Genes: KOX_08545 or KOX_08560 or KOX_08565 or KOX_08570

6. RXN0-6733.c, EC 3.6.1.63
   2 H(+) + diphosphate(3-) + alpha-D-ribose 1-methylphosphonate 5-phosphate <-> alpha-D-ribose 1-methylphosphonate 5-triphosphate + H2O  (intracellular)
   Genes: KOX_08540

7. alpha-D-Ribose 1-methylphosphonate 5-phosphate <=> alpha-D-Ribose-1,2-cyclic-phosphate-5-phosphate + Methane, EC 4.7.1.1
   alpha-D-ribose 1-methylphosphonate 5-phosphate <-> kegg_C20440 + methane  (intracellular)
   Genes: KOX_08555

8. alpha-D-Ribose-1,2-cyclic-phosphate-5-phosphate + H2O <=> D-Ribose 1,5-bisphosphate, EC 3.1.4.55
   kegg_C20440 + H2O <-> alpha-D-ribose 1,5-bisphosphate  (intracellular)
   Genes: KOX_08530

Subsystem: Phosphonate and phosphinate metabolism